Starch and sucrose metabolism in Plesiomonas shigelloides
Subsystem of KBase model GCF_900087055.1, a genome-scale metabolic model of Plesiomonas shigelloides. It holds 5 reactions and 4 genes.
The model file names no subsystems; reactions are grouped by the subsystem or pathway that their identifiers have in BiGG, VMH, KEGG or MetaCyc, so a group may be only a fragment of its pathway.

1. maltose glucohydrolase (rxn00022_c0), EC 3.2.1.20
   H2O + Maltose → 2 D-Glucose  (cytosol)
   Genes: NCTC7364_RS06675
   KEGG R06084

2. alpha,alpha-Trehalose-6-phosphate phosphoglucohydrolase (rxn00606_c0), EC 3.2.1.122, 3.2.1.93
   H2O + Trehalose 6-phosphate ⇌ D-Glucose + D-glucose-6-phosphate  (cytosol)
   Genes: NCTC7364_RS08005
   KEGG R06113

3. cellobiose glucohydrolase (rxn00020_c0), EC 3.2.1.21
   H2O + CELB → 2 beta-D-Glucose  (cytosol)
   Genes: NCTC7364_RS14325
   KEGG R06092

4. beta-D-Glucose 1-phosphate 1,6-phosphomutase (rxn01967_c0), EC 5.4.2.6
   beta-D-Glucose 1-phosphate ⇌ beta-D-Glucose 6-phosphate  (cytosol)
   Genes: NCTC7364_RS03860
   KEGG R02728

5. cellobiose glucohydrolase (rxn00222_c0), EC 3.2.1.21, 3.2.1.74
   H2O + CELB → 2 D-Glucose  (cytosol)
   Genes: NCTC7364_RS14325
   KEGG R06104